KBase model GCF_000484505.1: genome-scale metabolic model of Clostridium autoethanogenum DSM 10061

The model has 1056 reactions, 1008 metabolites and 772 genes. Metabolites by compartment: cytosol 885, extracellular space 123.
The model file names no subsystems; reactions are grouped by the subsystem or pathway that their identifiers have in BiGG, VMH, KEGG or MetaCyc, so a group may be only a fragment of its pathway.

Subsystems (reactions, genes):
- Reactions with no subsystem: 228, 196
- Exchange and demand reactions: 125, 0
- Transport: 79, 59
- Glycerophospholipid metabolism: 53, 10
- Purine metabolism: 43, 53
- Pyrimidine metabolism: 41, 38
- Transport, Inner Membrane: 34, 43
- Porphyrin and chlorophyll metabolism: 33, 21
- Phenylalanine, tyrosine and tryptophan biosynthesis: 19, 19
- Arginine and proline metabolism: 18, 18
- Glycine, serine and threonine metabolism: 18, 36
- Histidine metabolism: 16, 18
- Fatty acid biosynthesis: 16, 13
- Cysteine and methionine metabolism: 15, 18
- Folate biosynthesis: 13, 9
- Glycolysis / Gluconeogenesis: 12, 19
- Pantothenate and CoA biosynthesis: 12, 14
- Terpenoid backbone biosynthesis: 12, 10
- Alanine, aspartate and glutamate metabolism: 12, 30
- Ubiquinone and other terpenoid-quinone biosynthesis: 12, 11
- Lysine biosynthesis: 11, 9
- Nicotinate and nicotinamide metabolism: 11, 10
- Pentose phosphate pathway: 11, 15
- Amino sugar and nucleotide sugar metabolism: 10, 12
- Inorganic Ion Transport and Metabolism: 9, 16
- Pentose and glucuronate interconversions: 9, 11
- Riboflavin metabolism: 9, 5
- One carbon pool by folate: 9, 7
- Valine, leucine and isoleucine biosynthesis: 8, 9
- Fructose and mannose metabolism: 8, 10
- Glyoxylate and dicarboxylate metabolism: 8, 14
- Thiamine metabolism: 7, 7
- Cofactor and Prosthetic Group Biosynthesis: 6, 9
- Oxidative Phosphorylation: 6, 8
- Pyruvate metabolism: 6, 12
- Peptidoglycan biosynthesis: 5, 3
- Streptomycin biosynthesis: 5, 9
- Propanoate metabolism: 5, 7
- Vitamin B6 metabolism: 4, 8
- Transport, extracellular: 4, 4
- Nitrogen metabolism: 4, 7
- Citrate cycle (TCA cycle): 4, 5
- Lysine degradation: 3, 3
- Methane metabolism: 3, 5
- Valine, leucine and isoleucine degradation: 3, 3
- Galactose metabolism: 3, 6
- Butanoate metabolism: 3, 4
- D-Glutamine and D-glutamate metabolism: 3, 3
- Alternate Carbon Metabolism: 3, 5
- Biosynthesis of siderophore group nonribosomal peptides: 2, 3
- Benzoate degradation: 2, 4
- Glycerolipid metabolism: 2, 7
- Taurine and hypotaurine metabolism: 2, 2
- Phenylalanine metabolism: 2, 7
- Carbon fixation in photosynthetic organisms: 2, 6
- Ascorbate and aldarate metabolism: 2, 1
- superpathway of chorismate metabolism: 2, 1
- Citric Acid Cycle: 2, 4
- Glutathione metabolism: 2, 5
- adenosylcobalamin biosynthesis II (aerobic): 2, 1
- D-Alanine metabolism: 2, 1
- S-adenosyl-L-methionine cycle I: 1, 1
- (aminomethyl)phosphonate degradation: 1, 1
- Methionine Metabolism: 1, 1
- Cysteine Metabolism: 1, 2
- Transport, Vacuolar: 1, 0
- Purine and Pyrimidine Biosynthesis: 1, 2
- poly(ribitol phosphate) wall teichoic acid biosynthesis I (B. subtilis): 1, 1
- Cyanoamino acid metabolism: 1, 1
- glycerol degradation I: 1, 1
- Teichoic acid biosynthesis: 1, 2
- superpathway of phospholipid biosynthesis I (bacteria): 1, 1
- Synthesis and degradation of ketone bodies: 1, 1
- Transport, periplasmatic: 1, 1
- Naphthalene degradation: 1, 2
- Lipoic acid metabolism: 1, 1
- superoxide radicals degradation: 1, 1
- Oxidoreduction of electron transfer metabolites: 1, 1
- rubber biosynthesis: 1, 2
- molybdenum cofactor biosynthesis: 1, 1
- heterolactic fermentation: 1, 1
- ATP biosynthesis: 1, 5
- Biotin metabolism: 1, 1
- superpathway of methylglyoxal degradation: 1, 1
- ophiobolin F biosynthesis: 1, 2
- enterobacterial common antigen biosynthesis: 1, 1
- aerobic respiration I (cytochrome c): 1, 4
- Quinone Biosynthesis: 1, 2
- Selenocompound metabolism: 1, 1
- Carbon fixation pathways in prokaryotes: 1, 4
- Nucleotide Metabolism: 1, 1
- superpathway of histidine, purine, and pyrimidine biosynthesis: 1, 2
- Transport, Outer Membrane Porin: 1, 1
- sedoheptulose bisphosphate bypass: 1, 2
- beta-Alanine metabolism: 1, 0
- Valine, leucine, and isoleucine metabolism: 1, 0
- L-lysine biosynthesis I: 1, 0
- Fatty Acid Metabolism: 1, 0
- Fatty Acid Degradation: 1, 0
- L-isoleucine degradation I: 1, 0
- L-leucine degradation I: 1, 0
- Fatty acid synthesis: 1, 0

Biomass reaction GramPositiveBiomass auto biomass: 41.2914 ATP + 0.00793966 NAD + 0.00793966 NADP + 0.00793966 CoA + 0.00793966 FAD + 0.00793966 Pyridoxal phosphate + 0.00793966 S-Adenosyl-L-methionine + 0.261005 L-Glutamate + 0.00793966 Heme + 0.00793966 Mn2+ + 0.409331 Glycine + 0.00793966 Zn2+ + 0.267561 L-Alanine + 0.0424026 GTP + 0.323695 L-Lysine + 0.148326 L-Aspartate + 0.00793966 GSH + 0.00793966 Sulfate + 0.193398 L-Arginine + 0.0261242 CTP + 0.261005 L-Glutamine + 0.216753 L-Serine + 0.00793966 TPP + 0.00793966 Cu2+ + 0.113498 L-Methionine + 0.0282247 UTP + 0.00793966 Ca2+ + 0.0544956 L-Tryptophan + 0.176189 L-Phenylalanine + 41.257 H+ + 0.11104 L-Tyrosine + 0.056954 L-Cysteine + 0.00793966 Tetrahydrofolate + 0.00793966 Cl- + 0.34746 L-Leucine + 0.0185194 dATP + 0.00793966 Putrescine + 0.0819482 L-Histidine + 0.161028 L-Proline + 0.148326 L-Asparagine + 0.00793966 Co2+ + 0.307716 L-Valine + 0.186842 L-Threonine + 0.00793966 Calomide + 0.00793966 10-Formyltetrahydrofolate + 0.00793966 K+ + 0.00793966 Riboflavin + 0.00835926 dGTP + 0.00793966 Mg + 0.00793966 Spermidine + 0.270429 L-Isoleucine + 0.00793966 5-Methyltetrahydrofolate + 0.00835926 dCTP + 0.0185194 TTP + 0.00793966 Siroheme + 0.00180606 Bactoprenyl diphosphate + 0.00793966 Fe2+ + 0.00793966 fe3 + 0.00180606 tcam + 0.00793966 ACP + 0.00793966 2-Demethylmenaquinone 8 + 0.00793966 Menaquinone 8 + 0.00858713 phosphatidylethanolamine dioctadecanoyl + 0.00858713 Phosphatidylglycerol dioctadecanoyl + 0.00793966 Ubiquinone-8 + 0.00180606 Peptidoglycan polymer (n subunits) + 0.00180606 glycerol teichoic acid (n=45), linked, unsubstituted + 0.00180606 glycerol teichoic acid (n=45), linked, D-ala substituted + 0.00180606 glycerol teichoic acid (n=45), linked, glucose substituted + 0.00858713 Diisoheptadecanoylphosphatidylethanolamine + 0.00858713 Dianteisoheptadecanoylphosphatidylethanolamine + 0.00858713 Diisoheptadecanoylphosphatidylglycerol + 0.00858713 Dianteisoheptadecanoylphosphatidylglycerol + 0.00180606 Stearoyllipoteichoic acid (n=24), linked, unsubstituted + 0.00180606 Isoheptadecanoyllipoteichoic acid (n=24), linked, unsubstituted + 0.00180606 Anteisoheptadecanoyllipoteichoic acid (n=24), linked, unsubstituted + 0.00180606 Stearoyllipoteichoic acid (n=24), linked, glucose substituted + 0.00180606 Isoheptadecanoyllipoteichoic acid (n=24), linked, glucose substituted + 0.00180606 Anteisoheptadecanoyllipoteichoic acid (n=24), linked, glucose substituted + 0.00180606 Stearoyllipoteichoic acid (n=24), linked, N-acetyl-D-glucosamine + 0.00180606 Isoheptadecanoyllipoteichoic acid (n=24), linked, N-acetyl-D-glucosamine + 0.00180606 Anteisoheptadecanoyllipoteichoic acid (n=24), linked, N-acetyl-D-glucosamine + 0.00180606 Stearoyllipoteichoic acid (n=24), linked, D-alanine substituted + 0.00180606 Isoheptadecanoyllipoteichoic acid (n=24), linked, D-alanine substituted + 0.00180606 Anteisoheptadecanoyllipoteichoic acid (n=24), linked, D-alanine substituted + 0.00858713 Stearoylcardiolipin (B. subtilis) + 0.00858713 Isoheptadecanoylcardiolipin (B. subtilis) + 0.00858713 Anteisoheptadecanoylcardiolipin (B. subtilis) + Protein biosynthesis + DNA replication + RNA transcription => 45.354 H2O + 41.257 ADP + 41.2491 Phosphate + 0.184904 PPi + 0.00793966 Dimethylbenzimidazole + 0.00793966 Cobinamide + Biomass + 0.00793966 apo-ACP + 0.00722423 Peptidoglycan polymer (n-1 subunits)